Lysine biosynthesis in an organism or community that the file does not name
Subsystem of bin_48 (hariszaf/microbetag), a genome-scale metabolic model of an organism or community that the file does not name. It holds 12 reactions and 10 genes.
The model file names no subsystems; reactions are grouped by the subsystem or pathway that their identifiers have in BiGG, VMH, KEGG or MetaCyc, so a group may be only a fragment of its pathway.

- Pyruvate + L-Aspartate4-semialdehyde <-> (2S,4S)-4-Hydroxy-2,3,4,5-tetrahydrodipicolinate + H2O + H+ in the cytosol. L-aspartate-4-semialdehyde hydro-lyase [adding pyruvate and cyclizing; (2S,4S)-4-hydroxy-2,3,4,5-tetrahydrodipicolinate-forming] (EC 4.3.3.7), encoded by bin_48.peg.1040.
- H2O + NADP + tetrahydrodipicolinate <-> NADPH + H+ + (2S,4S)-4-Hydroxy-2,3,4,5-tetrahydrodipicolinate in the cytosol. 2,3,4,5-tetrahydrodipicolinate:NADP+ 4-oxidoreductase, encoded by bin_48.peg.3102 or bin_48.peg.108.
- H2O + NAD + tetrahydrodipicolinate <-> NADH + H+ + (2S,4S)-4-Hydroxy-2,3,4,5-tetrahydrodipicolinate in the cytosol. 2,3,4,5-tetrahydrodipicolinate:NAD+ 4-oxidoreductase (EC 1.17.1.8), encoded by bin_48.peg.3102 or bin_48.peg.108.
- L-2-Amino-6-oxopimelate -> H2O + H+ + tetrahydrodipicolinate in the cytosol. rxn03012 (EC 3.5.99.-), no gene assigned.
- tetrahydrodipicolinate + H2O + Succinyl-CoA -> N-Succinyl-L-2-amino-6-oxopimelate + CoA in the cytosol. Succinyl-CoA:2,3,4,5-tetrahydropyridine-2,6-dicarboxylate N-succinyltransferase (EC 2.3.1.117), encoded by bin_48.peg.1245.
- L-Glutamate + N-Succinyl-L-2-amino-6-oxopimelate -> 2-Oxoglutarate + N-Succinyl-L-2,6-diaminopimelate in the cytosol. N-Succinyl-L-2,6-diaminoheptanedioate:2-oxoglutarate amino-transferase (EC 2.6.1.17), no gene assigned.
- N-Succinyl-L-2,6-diaminopimelate + H2O <-> Succinate + LL-2,6-Diaminopimelate in the cytosol. N-Succinyl-LL-2,6-diaminoheptanedioate amidohydrolase (EC 3.5.1.18), encoded by bin_48.peg.624 or bin_48.peg.1248.
- LL-2,6-Diaminopimelate <-> meso-2,6-Diaminopimelate in the cytosol. LL-2,6-Diaminoheptanedioate 2-epimerase (EC 5.1.1.7), encoded by bin_48.peg.2584.
- UDP-N-acetylmuramoyl-L-alanyl-D-glutamate + ATP + meso-2,6-Diaminopimelate -> ADP + Phosphate + H+ + UDP-N-acetylmuramoyl-L-alanyl-D-gamma-glutamyl-meso-2-6-diaminopimelate in the cytosol. UDP-N-acetylmuramoyl-L-alanyl-D-glutamate:(L)-meso-2,6-diaminoheptanedioate gamma-ligase (ADP-forming) (EC 6.3.2.13), encoded by bin_48.peg.3001.
- ATP + Ala-Ala + UDP-N-acetylmuramoyl-L-alanyl-D-gamma-glutamyl-meso-2-6-diaminopimelate -> ADP + Phosphate + H+ + UDP-N-acetylmuramoyl-L-alanyl-D-glutamyl-6-carboxy-L-lysyl-D-alanyl- D-alanine in the cytosol. UDP-N-acetylmuramoyl-L-alanyl-D-glutamyl-meso-2,6-diaminoheptanedioate:D-alanyl-D-alanine ligase(ADP-forming) (EC 6.3.2.10, 6.3.2.15), encoded by bin_48.peg.3000.
- H+ + meso-2,6-Diaminopimelate -> CO2 + L-Lysine in the cytosol. meso-2,6-diaminoheptanedioate carboxy-lyase (L-lysine-forming) (EC 4.1.1.20), encoded by bin_48.peg.698.
- NADP + tetrahydrodipicolinate <-> NADPH + H+ + Dihydrodipicolinate in the cytosol. 2,3,4,5-Tetrahydrodipicolinate:NADP+ oxidoreductase (EC 1.3.1.26), encoded by bin_48.peg.3102 or bin_48.peg.108.

Genes: bin_48.peg.2584, bin_48.peg.3001, bin_48.peg.698, bin_48.peg.3000, bin_48.peg.1245, bin_48.peg.3102, bin_48.peg.108, bin_48.peg.624, bin_48.peg.1248, bin_48.peg.1040